Pathway: Steroid degradation - Herbaspirillum sp. DW155
KEGG pathway hew00984
Organism: Herbaspirillum sp. DW155 (Prokaryotes > Bacteria > Betaproteobacteria > Herbaspirillum)
Genes are placed on KEGG's reference pathway by orthology. The organism may not use every step.
Class: Metabolism > Xenobiotics biodegradation and metabolism

Reactions:
  (2E)-3-[(3aS,4S,5R,7aS)-5-Hydroxy-7a-methyl-1-oxooctahydro-1H-inden-4-yl]prop-2-enoyl-CoA => 3-[(3aS,4S,5R,7aS)-5-Hydroxy-7a-methyl-1-oxooctahydro-1H-inden-4-yl]-3-hydroxypropanoyl-CoA. (2E)-3-[(3aS,4S,5R,7aS)-5-Hydroxy-7a-methyl-1-oxooctahydro-1H-inden-4-yl]prop-2-enoyl-CoA + H2O <=> 3-[(3aS,4S,5R,7aS)-5-Hydroxy-7a-methyl-1-oxooctahydro-1H-inden-4-yl]-3-hydroxypropanoyl-CoA (R13477, EC 4.2.1.-). Catalysed by enoyl-CoA hydratase: HBDW_31360.
  3-[(3aS,4S,5R,7aS)-5-Hydroxy-7a-methyl-1-oxooctahydro-1H-inden-4-yl]-3-oxopropanoyl-CoA => Acetyl-CoA + (3aS,4S,5R,7aS)-5-Hydroxy-7a-methyl-1-oxooctahydro-1H-indene-4-carboxyl-CoA. 3-[(3aS,4S,5R,7aS)-5-Hydroxy-7a-methyl-1-oxooctahydro-1H-inden-4-yl]-3-oxopropanoyl-CoA + CoA <=> (3aS,4S,5R,7aS)-5-Hydroxy-7a-methyl-1-oxooctahydro-1H-indene-4-carboxyl-CoA + Acetyl-CoA (R13479, EC 2.3.1.16). Catalysed by acetyl-CoA acyltransferase: HBDW_02170, HBDW_09700.
  9-Carboxy-6-methyl-3,7-dioxononanoyl-CoA => Acetyl-CoA + 7-Carboxy-4-methyl-5-oxoheptanoyl-CoA. 9-Carboxy-6-methyl-3,7-dioxononanoyl-CoA + CoA <=> 7-Carboxy-4-methyl-5-oxoheptanoyl-CoA + Acetyl-CoA (R13483, EC 2.3.1.16). Catalysed by acetyl-CoA acyltransferase: HBDW_02170, HBDW_09700.
  2-Hydroxy-cis-hex-2,4-dienoate => 4-Hydroxy-2-oxohexanoic acid. 2-Hydroxy-cis-hex-2,4-dienoate + H2O <=> 4-Hydroxy-2-oxohexanoic acid (R05864, EC 4.2.1.132). Catalysed by 2-oxopent-4-enoate/cis-2-oxohex-4-enoate hydratase: HBDW_03980.
  3,24-Dioxocholest-4-en-26-oyl-CoA => Propanoyl-CoA + 3-Oxochol-4-en-24-oyl-CoA. 3,24-Dioxocholest-4-en-26-oyl-CoA + CoA <=> 3-Oxochol-4-en-24-oyl-CoA + Propanoyl-CoA (R13467, EC 2.3.1.16). Catalysed by acetyl-CoA acyltransferase: HBDW_02170, HBDW_09700.
  3,22-Dioxochol-4-en-24-oyl-CoA => Acetyl-CoA + 3-Oxopregnene-20-carboxyl-CoA. 3,22-Dioxochol-4-en-24-oyl-CoA + CoA <=> 3-Oxopregnene-20-carboxyl-CoA + Acetyl-CoA (R13471, EC 2.3.1.16). Catalysed by acetyl-CoA acyltransferase: HBDW_02170, HBDW_09700.
